NAD Metabolism in an organism or community that the file does not name
Subsystem of SRR9206458.asm1 (Gibbons-Lab/2021_microbiome_course_data), a genome-scale metabolic model of an organism or community that the file does not name. It holds 7 reactions and 6 genes.
The model file names no subsystems; reactions are grouped by the subsystem or pathway that their identifiers have in BiGG, VMH, KEGG or MetaCyc, so a group may be only a fragment of its pathway.

1. Deamino-NAD+ nucleotidohydrolase, EC 3.6.1.22, 3.6.1.9
   Deamino-NAD+ + H2O -> AMP + 2 H+ + Nicotinate D-ribonucleotide  (cytosol)
   Genes: k141_45_3
   KEGG R03004; MetaNetX MNXR97624

2. 5'-nucleotidase, EC 3.1.3.-, 3.1.3.5
   H2O + Nicotinate D-ribonucleotide -> Nicotinate D-ribonucleoside + Phosphate  (cytosol)
   Genes: k141_23_166
   Rhea 30935, 30936; KEGG R03346; MetaNetX MNXR102027

3. Nicotinate-mononucleotide adenylyltransferase, EC 6.3.5.1
   ATP + Deamino-NAD+ + L-Glutamine + H2O -> AMP + L-Glutamate + H+ + Nicotinamide adenine dinucleotide + Diphosphate  (cytosol)
   Genes: k141_14_44 or k141_30_3
   Rhea 24384, 24385; KEGG R00257; MetaNetX MNXR97678

4. Nicotinamide ribonucleotide phosphohydrolase, EC 3.1.3.-, 3.1.3.5
   H2O + NMN -> Phosphate + N Ribosylnicotinamide  (cytosol)
   Genes: k141_23_166
   Rhea 30815, 30816; KEGG R02323; MetaNetX MNXR101970

5. Purine nucleoside phosphorylase, EC 2.4.2.1
   Phosphate + N Ribosylnicotinamide <-> H+ + Nicotinamide + Alpha-D-Ribose 1-phosphate  (cytosol)
   Genes: k141_46_23 or k141_62_166
   KEGG R02294; MetaNetX MNXR103048

6. NMN synthetase, EC 2.4.2.12
   H+ + Nicotinamide + 5-Phospho-alpha-D-ribose 1-diphosphate -> NMN + Diphosphate  (cytosol)
   Rhea 16149, 16150; KEGG R01271; MetaNetX MNXR101911

7. Nucleotide phosphatase, EC 2.4.2.1
   H+ + Nicotinate + Alpha-D-Ribose 1-phosphate -> Nicotinate D-ribonucleoside + Phosphate  (cytosol)
   Genes: k141_62_166
   KEGG R02295; MetaNetX MNXR102011

Genes: k141_45_3, k141_14_44, k141_30_3, k141_23_166, k141_62_166, k141_46_23